Aromatic Acid Breakdown in an organism or community that the file does not name
Subsystem of The modle of strain K12 (y1zh2/the-GEM-of-Kosakonia), a genome-scale metabolic model of an organism or community that the file does not name. It holds 4 reactions and 2 genes.
The model file names no subsystems; reactions are grouped by the subsystem or pathway that their identifiers have in BiGG, VMH, KEGG or MetaCyc, so a group may be only a fragment of its pathway.

1. HPA permease (3HOXPACt2pp)
   3 Hydroxyphenylacetic acid C8H8O3 [periplasm] + H+ [periplasm] → 3 Hydroxyphenylacetic acid C8H8O3 [cytosol] + H+ [cytosol]

2. HPA monooxygenase (3HPAOX), EC 1.14.13.3, 1.14.14.9
   3 Hydroxyphenylacetic acid C8H8O3 + H+ + NADH + O2 → 3-4-Dihydroxyphenylacetate + H2O + NAD+  (cytosol)

3. OPET decarboxylase (OPETDC)
   5-Carboxy-2-oxohept-3-enedioate + H+ → 2-Hydroxyhepta-2-4-dienedioate + CO2  (cytosol)
   Genes: orf00667

4. Phenylacetic acid transport via outer membrane porin (PACt1)
   Phenylacetic acid [extracellular space] ⇌ Phenylacetic acid [periplasm]
   Genes: orf03414

Genes: orf00667, orf03414